Starch and sucrose metabolism in Enterococcus faecalis B1586
Subsystem of AGORA2 Enterococcus faecalis B1586, a genome-scale metabolic model of Enterococcus faecalis B1586, version 2.01. It holds 10 reactions and 12 genes.

1. 1,4-beta-D-Glucan glucohydrolase, EC 3.2.1.21
   cellobiose + H2O → 2 D-glucose  (cytosol)
   Genes: S99_RS17230 or S99_RS14305 or S99_RS15455 or S99_RS15480

2. beta-glucosidase (methyl-alpha-D-glucoside), EC 3.2.1.21
   H2O + alpha-Methyl-D-glucoside ⇌ D-glucose + methanol  (cytosol)
   Genes: S99_RS15480 or S99_RS15455 or S99_RS17230 or S99_RS14305

3. beta-glucosidase, EC 3.2.1.21
   H2O + beta-Methylglucoside ⇌ D-glucose + methanol  (cytosol)
   Genes: S99_RS15455 or S99_RS17230 or S99_RS14305 or S99_RS15480

4. Maltose phosphorylase, EC 2.4.1.8
   Maltose + phosphate ⇌ beta D-Glucose 1-phosphate + D-glucose  (cytosol)
   Genes: unknown gene and S99_RS14000

5. alpha,alpha-Trehalose:orthophosphate beta-D-glucosyltransferase, EC 2.4.1.64
   phosphate + Trehalose ⇌ beta D-Glucose 1-phosphate + D-glucose  (cytosol)
   Genes: unknown gene and S99_RS14000

6. beta-fructofuranosidase, EC 3.2.1.26
   H2O + Sucrose 6-phosphate → D-Fructose + D-Glucose 6-phosphate  (cytosol)

7. trehalose 6-phosphate:phosphate b-D-glucosyltransferase, EC 2.4.1.216
   phosphate + alpha,alpha-Trehalose 6-phosphate ⇌ D-Glucose 1-phosphate + D-Glucose 6-phosphate  (cytosol)
   Genes: S99_RS08665

8. Alpha-Glucosidase, EC 3.2.1.20
   H2O + Maltose → 2 D-glucose  (cytosol)
   Genes: S99_RS16005 or S99_RS18250

9. maltose-6-phosphate hydrolase, EC 3.2.1.122
   H2O + Maltose 6-phosphate → D-Glucose 6-phosphate + D-glucose  (cytosol)

10. maltose O-acetyltransferase, EC 2.3.1.79
   Acetyl-CoA + Maltose ⇌ Acetyl-maltose + CoA  (cytosol)
   Genes: S99_RS10485 or S99_RS07725 or S99_RS14615 or S99_RS07545

Genes: S99_RS17230, S99_RS14305, S99_RS15455, S99_RS15480, S99_RS16005, S99_RS18250, S99_RS10485, S99_RS07725, S99_RS14615, S99_RS07545, S99_RS14000, S99_RS08665